Lysine metabolism in an organism or community that the file does not name
Subsystem of SRR9205656.asm1 (Gibbons-Lab/2021_microbiome_course_data), a genome-scale metabolic model of an organism or community that the file does not name. It holds 9 reactions and 4 genes.
The model file names no subsystems; reactions are grouped by the subsystem or pathway that their identifiers have in BiGG, VMH, KEGG or MetaCyc, so a group may be only a fragment of its pathway.

1. L-aminoadipate-semialdehyde dehydrogenase (NADH), EC 1.2.1.31
   L 2 Aminoadipate 6 semialdehyde + H2O + NAD+ => L 2 Aminoadipate + 2 H+ + NADH  (cytosol)
   Rhea 12308, 12309; KEGG R03102; MetaNetX MNXR95158

2. 2 aminoadipate transaminase, EC 2.6.1.39
   2 Oxoadipate + L-Glutamate <=> L 2 Aminoadipate + 2-Oxoglutarate  (cytosol)
   Genes: k141_100_32
   Rhea 12601, 12602; KEGG R01939; MetaNetX MNXR95160

3. 5-aminopentanoate:2-oxoglutarate aminotransferase, EC 2.6.1.48
   5-Aminopentanoate + 2-Oxoglutarate <=> L-Glutamate + 5-Oxopentanoate  (cytosol)
   Genes: k141_5_262
   Rhea 10212, 10213; KEGG R02274; MetaNetX MNXR95904

4. Glutarate-semialdehyde:NAD+ oxidoreductase, EC 1.2.1.20
   H2O + NAD+ + 5-Oxopentanoate <=> Glutarate + 2 H+ + NADH  (cytosol)
   Rhea 12064, 12065; KEGG R02401; MetaNetX MNXR102248

5. Glutaryl-CoA synthetase, EC 6.2.1.6
   ATP + CoA + Glutarate => ADP + Glutaryl-CoA mitochondria + Phosphate  (cytosol)
   Genes: k141_81_97
   Rhea 14169, 14170; KEGG R02402; MetaNetX MNXR100212

6. Glutaryl CoAdihydrolipoamide S succinyltransferase, EC 2.3.1.61
   S-Glutaryldihydrolipoamide + CoA <=> Dihydrolipoamide + Glutaryl-CoA mitochondria  (cytosol)
   Genes: k141_28_29
   MetaNetX MNXR100213

7. Cadaverine aminotranferase
   1,5-Diaminopentane + 2-Oxoglutarate => L-Glutamate + H2O + H+ + Piperideine  (cytosol)
   MetaNetX MNXR97139

8. Piperideine dehydrogenase, EC 1.5.1
   2 H2O + NAD+ + Piperideine => 5-Aminopentanoate + H+ + NADH  (cytosol)
   MetaNetX MNXR103138

9. 2 Oxoadipatelipoamde 2 oxidoreductase decarboxylating and acceptor succinylating, EC 1.2.4.2
   2 Oxoadipate + H+ + Lipoamide => S-Glutaryldihydrolipoamide + CO2  (cytosol)
   Genes: k141_28_29
   MetaNetX MNXR102246